Organism: Saccharomyces cerevisiae S288C
Source: YMDB

Reactions of these enzymes among the pathway's metabolites:
1. PA(14:1(11Z)/15:0) + Hydrogen Ion + Cytidine triphosphate => Pyrophosphate + CDP-DG(14:1(11Z)/15:0); enzyme: Phosphatidate cytidylyltransferase (CDS1), Phosphatidate cytidylyltransferase, mitochondrial (TAM41)
2. CDP-DG(14:1(11Z)/15:0) + Glycerol 3-phosphate => PGP(16:0/16:0) + Hydrogen Ion + Cytidine monophosphate; enzyme: CDP-diacylglycerol--glycerol-3-phosphate 3-phosphatidyltransferase (PGS1)
3. PGP(16:0/16:0) + water => phosphate + PG(16:0/16:0); enzyme: Phosphatidylglycerophosphatase GEP4, mitochondrial (GEP4)
4. PG(16:0/16:0) + CDP-DG(15:1(11Z)/28:1(9Z)) => Cytidine monophosphate + Hydrogen Ion + CL(14:1(11Z)/15:0/15:1(11Z)/28:1(9Z)); enzyme: Cardiolipin synthase (CRD1)
5. CL(14:1(11Z)/15:0/15:1(11Z)/28:1(9Z)) => 1-MLCL(0:0/16:0/16:0/16:0); enzyme: Cld1p (N1P9W4)
6. 2-MLCL(16:0/16:0/16:0/0:0) => CL(14:1(11Z)/15:0/15:1(11Z)/28:1(9Z)); enzyme: Taz1p (N1NWI7)

Proteins:
Probable 1-acyl-sn-glycerol-3-phosphate acyltransferase (SLC1, YDL052C, P33333); Glycerol-3-phosphate O-acyltransferase 1 (GPT1, YBL011W, P32784); Glycerol-3-phosphate O-acyltransferase 2 (GPT2, YKR067W, P36148); Lysophospholipid acyltransferase (ALE1, YOR175C, Q08548); CDP-diacylglycerol--glycerol-3-phosphate 3-phosphatidyltransferase (PGS1, YCL004W, P25578); Phosphatidate cytidylyltransferase (CDS1, YBR029C, P38221); Cardiolipin synthase (CRD1, YDL142C, Q07560); Lipase 5 (TGL5, YOR081C, Q12043); Lipase 4 (TGL4, YKR089C, P36165); Phosphatidylglycerophosphatase GEP4, mitochondrial (GEP4, YHR100C, P38812); Taz1p (N1NWI7); Cld1p (N1P9W4); Mitochondrial distribution and morphology protein 35 (MDM35, YKL053C-A, O60200); Mitochondrial distribution and morphology protein 10 (MDM10, YAL010C, P18409); Maintenance of mitochondrial morphology protein 1 (MMM1, YLL006W, P41800); Mitochondrial distribution and morphology protein 34 (MDM34, YGL219C, P53083); Phosphatidate cytidylyltransferase, mitochondrial (TAM41, YGR046W, P53230); Protein UPS1, mitochondrial (UPS1, YLR193C, Q05776); Lysophosphatidic acid:oleoyl-CoA acyltransferase 1 (LOA1, YPR139C, Q06508); Mitochondrial distribution and morphology protein 12 (MDM12, YOL009C, Q92328)

Metabolites:
Coenzyme A; Glycerol 3-phosphate; Pyrophosphate; LPA(16:0/0:0); Cytidine triphosphate; Palmityl-CoA; Dihydroxyacetone phosphate; Cytidine monophosphate; NADPH; NADP; hexadec-2-enoyl-CoA; palmitoyl-CoA; hydron; water; phosphate; PA(16:0/16:1(9Z)); CL(14:1(11Z)/15:0/15:1(11Z)/28:1(9Z)); 1-MLCL(0:0/16:0/16:0/16:0); 2-MLCL(16:0/16:0/16:0/0:0); CDP-DG(14:1(11Z)/15:0); CDP-DG(15:1(11Z)/28:1(9Z)); PA(14:1(11Z)/15:0); PGP(16:0/16:0); PG(16:0/16:0); Glycerone phosphate

Pathway: Cardiolipin Biosynthesis CL(14:1(11Z)/15:0/15:1(11Z)/28:1(9Z)) (PW009726)